Drug metabolism - other enzymes in an organism or community that the file does not name
Subsystem of HOT1A3_2OrMore_gapfill_model_SEED_model (wosnat/HOT1A3-model), a genome-scale metabolic model of an organism or community that the file does not name. It holds 10 reactions and 8 genes.
The model file names no subsystems; reactions are grouped by the subsystem or pathway that their identifiers have in BiGG, VMH, KEGG or MetaCyc, so a group may be only a fragment of its pathway.

1. inosine triphosphate pyrophosphatase (rxn11771_c0), EC 3.6.1.19
   H2O + 6-Thioinosine-5'-triphosphate → PPi + H+ + 6-Thioinosine 5'-monophosphate  (cytosol_0)
   Genes: ACZ81_RS04510

2. S adenosyl L methionine 6 thioinosine 5 monophosphate S methyltransferase (rxn11767_c0), EC 2.1.1.67
   S-Adenosyl-L-methionine + 6-Thioinosine 5'-monophosphate ⇌ S-Adenosyl-homocysteine + H+ + 6-Methylthioinosine-5'-monophosphate  (cytosol_0)
   Genes: ACZ81_RS06970

3. S-Adenosyl-L-methionine:thiopurine S-methyltransferase (rxn02629_c0), EC 2.1.1.67
   S-Adenosyl-L-methionine + Thiopurine ⇌ S-Adenosyl-homocysteine + H+ + Thiopurine S-methylether  (cytosol_0)
   Genes: ACZ81_RS06970

4. S adenosyl L methionine 6 thioguanosine monophosphate S methyltransferase (rxn11774_c0), EC 2.1.1.67
   S-Adenosyl-L-methionine + 6-Thioguanosine monophosphate ⇌ S-Adenosyl-homocysteine + H+ + 6-Methylthioguanosine monophosphate  (cytosol_0)
   Genes: ACZ81_RS06970

5. 6-thioinosine 5'-monophosphate:NAD+ oxidoreductase (rxn11768_c0), EC 1.1.1.205
   H2O + NAD + 6-Thioinosine 5'-monophosphate ⇌ NADH + H+ + 6-Thioxanthine 5'-monophosphate  (cytosol_0)
   Genes: ACZ81_RS13430

6. 6 thioxanthine 5 monophosphate L glutamine amido ligase AMP forming (rxn11772_c0), EC 6.3.5.2
   H2O + ATP + L-Glutamine + 6-Thioxanthine 5'-monophosphate → PPi + AMP + L-Glutamate + 3 H+ + 6-Thioguanosine monophosphate  (cytosol_0)
   Genes: ACZ81_RS13425

7. ATP:5-fluorouridine 5'-phosphotransferase (rxn11760_c0), EC 2.7.1.48
   ATP + 5-Fluorouridine → ADP + 5-Fluorouridine monophosphate  (cytosol_0)
   Genes: ACZ81_RS16760

8. ATP:5-fluorodeoxyuridine 5'-phosphotransferase (rxn11761_c0), EC 2.7.1.21
   ATP + Floxuridine → ADP + 5-Fluorodeoxyuridine monophosphate  (cytosol_0)
   Genes: ACZ81_RS13960

9. 5 fluorouridine monophosphate diphosphate phospho alpha D ribosyl transferase (rxn11759_c0), EC 2.4.2.10
   PRPP + 5-FU → PPi + 5-Fluorouridine monophosphate  (cytosol_0)
   Genes: ACZ81_RS19750

10. 5'-deoxy-5-fluorocytidine aminohydrolase (rxn11749_c0), EC 3.5.4.5
   H2O + H+ + 5'-Deoxy-5-fluorocytidine ⇌ NH3 + Doxifluridine  (cytosol_0)
   Genes: ACZ81_RS09645